Model Exported from COBRA Toolbox (emilpaulitz/PCM): Water-water cycle (part 29 of 36)
Organism: an organism or community that the file does not name
859 reactions and 61 genes.

672. photosystem II (PSII_h_EXP_659), EC 1.10.3.9
   2 H2O, water [chloroplast] + 4 H+, proton [chloroplast] + 4 Photon [chloroplast] + 2 Plastoquinone-9 [chloroplast] + 0.00585607 prot_G00178 [chloroplast] + 0.00847227 prot_G00239 [chloroplast] + 0.0043989 prot_G00309 [chloroplast] + 0.00851752 prot_G00338 [chloroplast] + 0.00354605 prot_G00453 [chloroplast] + 0.00411388 prot_G00557 [chloroplast] + 0.0105954 prot_G00719 [chloroplast] + 0.00334461 prot_G00950 [chloroplast] + 0.00747528 prot_G00967 [chloroplast] + 0.0170967 prot_G01575 [chloroplast] + 0.0033811 prot_G01628 [chloroplast] + 0.0118793 prot_G01639 [chloroplast] + 0.0254697 prot_G01688 [chloroplast] + 0.0144323 prot_P56761 [chloroplast] + 0.00342562 prot_P56779 [chloroplast] + 0.00150243 prot_P56781 [chloroplast] + 0.0025454 prot_P56782 [chloroplast] + 0.00239724 prot_P56790 [chloroplast] + 0.00163125 prot_P60129 [chloroplast] + 0.00139477 prot_P61839 [chloroplast] + 0.00161446 prot_P62095 [chloroplast] + 0.00152104 prot_P62100 [chloroplast] + 0.00138054 prot_P62109 [chloroplast] + 0.00172321 prot_P62113 [chloroplast] -> O2, oxygen [chloroplast] + 4 H+, proton [thylakoidLumen] + 2 Plastoquinol-9 [chloroplast]
   Genes: ATZin9_CG10200 and ATZin9_CG10540 and ATZin9_CG10870 and ATZin9_CG11200 and AtCg00070 and AtCg00080 and AtCg00220 and AtCg00270 and AtCg00300 and AtCg00550 and AtCg00560 and AtCg00570 and AtCg00580 and AtCg00690 and AtCg00700 and ATZin9_1G15510 and ATZin9_1G42340 and ATZin9_1G59980 and ATZin9_1G70640 and ATZin9_2G15290 and ATZin9_2G30920 and ATZin9_3G30300 and ATZin9_3G46220 and ATZin9_4G14790

673. photosystem II (PSII_h_EXP_66), EC 1.10.3.9
   2 H2O, water [chloroplast] + 4 H+, proton [chloroplast] + 4 Photon [chloroplast] + 2 Plastoquinone-9 [chloroplast] + 0.00585607 prot_G00178 [chloroplast] + 0.00847227 prot_G00239 [chloroplast] + 0.0043989 prot_G00309 [chloroplast] + 0.00851752 prot_G00338 [chloroplast] + 0.00354605 prot_G00453 [chloroplast] + 0.00411388 prot_G00557 [chloroplast] + 0.00334461 prot_G00950 [chloroplast] + 0.00721216 prot_G01160 [chloroplast] + 0.0106338 prot_G01351 [chloroplast] + 0.0118793 prot_G01639 [chloroplast] + 0.0033811 prot_G01680 [chloroplast] + 0.0170967 prot_G01684 [chloroplast] + 0.0254697 prot_G01688 [chloroplast] + 0.0144323 prot_P56761 [chloroplast] + 0.00342562 prot_P56779 [chloroplast] + 0.00150243 prot_P56781 [chloroplast] + 0.0025454 prot_P56782 [chloroplast] + 0.00239724 prot_P56790 [chloroplast] + 0.00163125 prot_P60129 [chloroplast] + 0.00139477 prot_P61839 [chloroplast] + 0.00161446 prot_P62095 [chloroplast] + 0.00152104 prot_P62100 [chloroplast] + 0.00138054 prot_P62109 [chloroplast] + 0.00172321 prot_P62113 [chloroplast] -> O2, oxygen [chloroplast] + 4 H+, proton [thylakoidLumen] + 2 Plastoquinol-9 [chloroplast]
   Genes: ATZin9_CG10200 and ATZin9_CG10550 and ATZin9_CG10790 and ATZin9_CG11200 and AtCg00070 and AtCg00080 and AtCg00220 and AtCg00270 and AtCg00300 and AtCg00550 and AtCg00560 and AtCg00570 and AtCg00580 and AtCg00690 and AtCg00700 and ATZin9_1G15510 and ATZin9_1G42340 and ATZin9_1G59980 and ATZin9_1G70640 and ATZin9_2G15290 and ATZin9_2G30920 and ATZin9_3G30300 and ATZin9_4G28790 and ATZin9_5G64690

674. photosystem II (PSII_h_EXP_660), EC 1.10.3.9
   2 H2O, water [chloroplast] + 4 H+, proton [chloroplast] + 4 Photon [chloroplast] + 2 Plastoquinone-9 [chloroplast] + 0.00585607 prot_G00178 [chloroplast] + 0.00847227 prot_G00239 [chloroplast] + 0.0043989 prot_G00309 [chloroplast] + 0.00851752 prot_G00338 [chloroplast] + 0.00354605 prot_G00453 [chloroplast] + 0.00411388 prot_G00557 [chloroplast] + 0.0105954 prot_G00719 [chloroplast] + 0.00334461 prot_G00950 [chloroplast] + 0.00747528 prot_G00967 [chloroplast] + 0.0230915 prot_G01582 [chloroplast] + 0.0118793 prot_G01629 [chloroplast] + 0.0170967 prot_G01663 [chloroplast] + 0.0033811 prot_G01668 [chloroplast] + 0.0144323 prot_P56761 [chloroplast] + 0.00342562 prot_P56779 [chloroplast] + 0.00150243 prot_P56781 [chloroplast] + 0.0025454 prot_P56782 [chloroplast] + 0.00239724 prot_P56790 [chloroplast] + 0.00163125 prot_P60129 [chloroplast] + 0.00139477 prot_P61839 [chloroplast] + 0.00161446 prot_P62095 [chloroplast] + 0.00152104 prot_P62100 [chloroplast] + 0.00138054 prot_P62109 [chloroplast] + 0.00172321 prot_P62113 [chloroplast] -> O2, oxygen [chloroplast] + 4 H+, proton [thylakoidLumen] + 2 Plastoquinol-9 [chloroplast]
   Genes: ATZin9_CG10330 and ATZin9_CG10440 and ATZin9_CG10860 and ATZin9_CG11140 and AtCg00070 and AtCg00080 and AtCg00220 and AtCg00270 and AtCg00300 and AtCg00550 and AtCg00560 and AtCg00570 and AtCg00580 and AtCg00690 and AtCg00700 and ATZin9_1G15510 and ATZin9_1G42340 and ATZin9_1G59980 and ATZin9_1G70640 and ATZin9_2G15290 and ATZin9_2G30920 and ATZin9_3G30300 and ATZin9_3G46220 and ATZin9_4G14790

675. photosystem II (PSII_h_EXP_661), EC 1.10.3.9
   2 H2O, water [chloroplast] + 4 H+, proton [chloroplast] + 4 Photon [chloroplast] + 2 Plastoquinone-9 [chloroplast] + 0.00585607 prot_G00178 [chloroplast] + 0.00847227 prot_G00239 [chloroplast] + 0.0043989 prot_G00309 [chloroplast] + 0.00851752 prot_G00338 [chloroplast] + 0.00354605 prot_G00453 [chloroplast] + 0.00411388 prot_G00557 [chloroplast] + 0.0105954 prot_G00719 [chloroplast] + 0.00334461 prot_G00950 [chloroplast] + 0.00747528 prot_G00967 [chloroplast] + 0.0230915 prot_G01582 [chloroplast] + 0.0033811 prot_G01628 [chloroplast] + 0.0118793 prot_G01629 [chloroplast] + 0.0170967 prot_G01689 [chloroplast] + 0.0144323 prot_P56761 [chloroplast] + 0.00342562 prot_P56779 [chloroplast] + 0.00150243 prot_P56781 [chloroplast] + 0.0025454 prot_P56782 [chloroplast] + 0.00239724 prot_P56790 [chloroplast] + 0.00163125 prot_P60129 [chloroplast] + 0.00139477 prot_P61839 [chloroplast] + 0.00161446 prot_P62095 [chloroplast] + 0.00152104 prot_P62100 [chloroplast] + 0.00138054 prot_P62109 [chloroplast] + 0.00172321 prot_P62113 [chloroplast] -> O2, oxygen [chloroplast] + 4 H+, proton [thylakoidLumen] + 2 Plastoquinol-9 [chloroplast]
   Genes: ATZin9_CG10320 and ATZin9_CG10440 and ATZin9_CG10870 and ATZin9_CG11140 and AtCg00070 and AtCg00080 and AtCg00220 and AtCg00270 and AtCg00300 and AtCg00550 and AtCg00560 and AtCg00570 and AtCg00580 and AtCg00690 and AtCg00700 and ATZin9_1G15510 and ATZin9_1G42340 and ATZin9_1G59980 and ATZin9_1G70640 and ATZin9_2G15290 and ATZin9_2G30920 and ATZin9_3G30300 and ATZin9_3G46220 and ATZin9_4G14790

676. photosystem II (PSII_h_EXP_662), EC 1.10.3.9
   2 H2O, water [chloroplast] + 4 H+, proton [chloroplast] + 4 Photon [chloroplast] + 2 Plastoquinone-9 [chloroplast] + 0.00585607 prot_G00178 [chloroplast] + 0.00847227 prot_G00239 [chloroplast] + 0.0043989 prot_G00309 [chloroplast] + 0.00851752 prot_G00338 [chloroplast] + 0.00354605 prot_G00453 [chloroplast] + 0.00411388 prot_G00557 [chloroplast] + 0.0105954 prot_G00719 [chloroplast] + 0.00334461 prot_G00950 [chloroplast] + 0.00747528 prot_G00967 [chloroplast] + 0.0230915 prot_G01582 [chloroplast] + 0.0118793 prot_G01639 [chloroplast] + 0.0033811 prot_G01668 [chloroplast] + 0.0170967 prot_G01684 [chloroplast] + 0.0144323 prot_P56761 [chloroplast] + 0.00342562 prot_P56779 [chloroplast] + 0.00150243 prot_P56781 [chloroplast] + 0.0025454 prot_P56782 [chloroplast] + 0.00239724 prot_P56790 [chloroplast] + 0.00163125 prot_P60129 [chloroplast] + 0.00139477 prot_P61839 [chloroplast] + 0.00161446 prot_P62095 [chloroplast] + 0.00152104 prot_P62100 [chloroplast] + 0.00138054 prot_P62109 [chloroplast] + 0.00172321 prot_P62113 [chloroplast] -> O2, oxygen [chloroplast] + 4 H+, proton [thylakoidLumen] + 2 Plastoquinol-9 [chloroplast]
   Genes: ATZin9_CG10330 and ATZin9_CG10440 and ATZin9_CG10790 and ATZin9_CG11200 and AtCg00070 and AtCg00080 and AtCg00220 and AtCg00270 and AtCg00300 and AtCg00550 and AtCg00560 and AtCg00570 and AtCg00580 and AtCg00690 and AtCg00700 and ATZin9_1G15510 and ATZin9_1G42340 and ATZin9_1G59980 and ATZin9_1G70640 and ATZin9_2G15290 and ATZin9_2G30920 and ATZin9_3G30300 and ATZin9_3G46220 and ATZin9_4G14790

677. photosystem II (PSII_h_EXP_663), EC 1.10.3.9
   2 H2O, water [chloroplast] + 4 H+, proton [chloroplast] + 4 Photon [chloroplast] + 2 Plastoquinone-9 [chloroplast] + 0.00585607 prot_G00178 [chloroplast] + 0.00847227 prot_G00239 [chloroplast] + 0.0043989 prot_G00309 [chloroplast] + 0.00851752 prot_G00338 [chloroplast] + 0.00354605 prot_G00453 [chloroplast] + 0.00411388 prot_G00557 [chloroplast] + 0.0105954 prot_G00719 [chloroplast] + 0.00334461 prot_G00950 [chloroplast] + 0.00747528 prot_G00967 [chloroplast] + 0.0230915 prot_G01582 [chloroplast] + 0.0033811 prot_G01624 [chloroplast] + 0.0118793 prot_G01639 [chloroplast] + 0.0170967 prot_G01689 [chloroplast] + 0.0144323 prot_P56761 [chloroplast] + 0.00342562 prot_P56779 [chloroplast] + 0.00150243 prot_P56781 [chloroplast] + 0.0025454 prot_P56782 [chloroplast] + 0.00239724 prot_P56790 [chloroplast] + 0.00163125 prot_P60129 [chloroplast] + 0.00139477 prot_P61839 [chloroplast] + 0.00161446 prot_P62095 [chloroplast] + 0.00152104 prot_P62100 [chloroplast] + 0.00138054 prot_P62109 [chloroplast] + 0.00172321 prot_P62113 [chloroplast] -> O2, oxygen [chloroplast] + 4 H+, proton [thylakoidLumen] + 2 Plastoquinol-9 [chloroplast]
   Genes: ATZin9_CG10320 and ATZin9_CG10440 and ATZin9_CG10800 and ATZin9_CG11200 and AtCg00070 and AtCg00080 and AtCg00220 and AtCg00270 and AtCg00300 and AtCg00550 and AtCg00560 and AtCg00570 and AtCg00580 and AtCg00690 and AtCg00700 and ATZin9_1G15510 and ATZin9_1G42340 and ATZin9_1G59980 and ATZin9_1G70640 and ATZin9_2G15290 and ATZin9_2G30920 and ATZin9_3G30300 and ATZin9_3G46220 and ATZin9_4G14790

678. photosystem II (PSII_h_EXP_664), EC 1.10.3.9
   2 H2O, water [chloroplast] + 4 H+, proton [chloroplast] + 4 Photon [chloroplast] + 2 Plastoquinone-9 [chloroplast] + 0.00585607 prot_G00178 [chloroplast] + 0.00847227 prot_G00239 [chloroplast] + 0.0043989 prot_G00309 [chloroplast] + 0.00851752 prot_G00338 [chloroplast] + 0.00354605 prot_G00453 [chloroplast] + 0.00411388 prot_G00557 [chloroplast] + 0.0105954 prot_G00719 [chloroplast] + 0.00334461 prot_G00950 [chloroplast] + 0.00747528 prot_G00967 [chloroplast] + 0.0118793 prot_G01629 [chloroplast] + 0.0170967 prot_G01663 [chloroplast] + 0.0033811 prot_G01680 [chloroplast] + 0.0254697 prot_G01688 [chloroplast] + 0.0144323 prot_P56761 [chloroplast] + 0.00342562 prot_P56779 [chloroplast] + 0.00150243 prot_P56781 [chloroplast] + 0.0025454 prot_P56782 [chloroplast] + 0.00239724 prot_P56790 [chloroplast] + 0.00163125 prot_P60129 [chloroplast] + 0.00139477 prot_P61839 [chloroplast] + 0.00161446 prot_P62095 [chloroplast] + 0.00152104 prot_P62100 [chloroplast] + 0.00138054 prot_P62109 [chloroplast] + 0.00172321 prot_P62113 [chloroplast] -> O2, oxygen [chloroplast] + 4 H+, proton [thylakoidLumen] + 2 Plastoquinol-9 [chloroplast]
   Genes: ATZin9_CG10200 and ATZin9_CG10550 and ATZin9_CG10860 and ATZin9_CG11140 and AtCg00070 and AtCg00080 and AtCg00220 and AtCg00270 and AtCg00300 and AtCg00550 and AtCg00560 and AtCg00570 and AtCg00580 and AtCg00690 and AtCg00700 and ATZin9_1G15510 and ATZin9_1G42340 and ATZin9_1G59980 and ATZin9_1G70640 and ATZin9_2G15290 and ATZin9_2G30920 and ATZin9_3G30300 and ATZin9_3G46220 and ATZin9_4G14790

679. photosystem II (PSII_h_EXP_665), EC 1.10.3.9
   2 H2O, water [chloroplast] + 4 H+, proton [chloroplast] + 4 Photon [chloroplast] + 2 Plastoquinone-9 [chloroplast] + 0.00585607 prot_G00178 [chloroplast] + 0.00847227 prot_G00239 [chloroplast] + 0.0043989 prot_G00309 [chloroplast] + 0.00851752 prot_G00338 [chloroplast] + 0.00354605 prot_G00453 [chloroplast] + 0.00411388 prot_G00557 [chloroplast] + 0.0105954 prot_G00719 [chloroplast] + 0.00334461 prot_G00950 [chloroplast] + 0.00747528 prot_G00967 [chloroplast] + 0.0170967 prot_G01575 [chloroplast] + 0.0033811 prot_G01628 [chloroplast] + 0.0118793 prot_G01629 [chloroplast] + 0.0254697 prot_G01688 [chloroplast] + 0.0144323 prot_P56761 [chloroplast] + 0.00342562 prot_P56779 [chloroplast] + 0.00150243 prot_P56781 [chloroplast] + 0.0025454 prot_P56782 [chloroplast] + 0.00239724 prot_P56790 [chloroplast] + 0.00163125 prot_P60129 [chloroplast] + 0.00139477 prot_P61839 [chloroplast] + 0.00161446 prot_P62095 [chloroplast] + 0.00152104 prot_P62100 [chloroplast] + 0.00138054 prot_P62109 [chloroplast] + 0.00172321 prot_P62113 [chloroplast] -> O2, oxygen [chloroplast] + 4 H+, proton [thylakoidLumen] + 2 Plastoquinol-9 [chloroplast]
   Genes: ATZin9_CG10200 and ATZin9_CG10540 and ATZin9_CG10870 and ATZin9_CG11140 and AtCg00070 and AtCg00080 and AtCg00220 and AtCg00270 and AtCg00300 and AtCg00550 and AtCg00560 and AtCg00570 and AtCg00580 and AtCg00690 and AtCg00700 and ATZin9_1G15510 and ATZin9_1G42340 and ATZin9_1G59980 and ATZin9_1G70640 and ATZin9_2G15290 and ATZin9_2G30920 and ATZin9_3G30300 and ATZin9_3G46220 and ATZin9_4G14790

680. photosystem II (PSII_h_EXP_666), EC 1.10.3.9
   2 H2O, water [chloroplast] + 4 H+, proton [chloroplast] + 4 Photon [chloroplast] + 2 Plastoquinone-9 [chloroplast] + 0.00585607 prot_G00178 [chloroplast] + 0.00847227 prot_G00239 [chloroplast] + 0.0043989 prot_G00309 [chloroplast] + 0.00851752 prot_G00338 [chloroplast] + 0.00354605 prot_G00453 [chloroplast] + 0.00411388 prot_G00557 [chloroplast] + 0.0105954 prot_G00719 [chloroplast] + 0.00334461 prot_G00950 [chloroplast] + 0.00747528 prot_G00967 [chloroplast] + 0.0118793 prot_G01639 [chloroplast] + 0.0033811 prot_G01680 [chloroplast] + 0.0170967 prot_G01684 [chloroplast] + 0.0254697 prot_G01688 [chloroplast] + 0.0144323 prot_P56761 [chloroplast] + 0.00342562 prot_P56779 [chloroplast] + 0.00150243 prot_P56781 [chloroplast] + 0.0025454 prot_P56782 [chloroplast] + 0.00239724 prot_P56790 [chloroplast] + 0.00163125 prot_P60129 [chloroplast] + 0.00139477 prot_P61839 [chloroplast] + 0.00161446 prot_P62095 [chloroplast] + 0.00152104 prot_P62100 [chloroplast] + 0.00138054 prot_P62109 [chloroplast] + 0.00172321 prot_P62113 [chloroplast] -> O2, oxygen [chloroplast] + 4 H+, proton [thylakoidLumen] + 2 Plastoquinol-9 [chloroplast]
   Genes: ATZin9_CG10200 and ATZin9_CG10550 and ATZin9_CG10790 and ATZin9_CG11200 and AtCg00070 and AtCg00080 and AtCg00220 and AtCg00270 and AtCg00300 and AtCg00550 and AtCg00560 and AtCg00570 and AtCg00580 and AtCg00690 and AtCg00700 and ATZin9_1G15510 and ATZin9_1G42340 and ATZin9_1G59980 and ATZin9_1G70640 and ATZin9_2G15290 and ATZin9_2G30920 and ATZin9_3G30300 and ATZin9_3G46220 and ATZin9_4G14790

681. photosystem II (PSII_h_EXP_667), EC 1.10.3.9
   2 H2O, water [chloroplast] + 4 H+, proton [chloroplast] + 4 Photon [chloroplast] + 2 Plastoquinone-9 [chloroplast] + 0.00585607 prot_G00178 [chloroplast] + 0.00847227 prot_G00239 [chloroplast] + 0.0043989 prot_G00309 [chloroplast] + 0.00851752 prot_G00338 [chloroplast] + 0.00354605 prot_G00453 [chloroplast] + 0.00411388 prot_G00557 [chloroplast] + 0.0105954 prot_G00719 [chloroplast] + 0.00334461 prot_G00950 [chloroplast] + 0.00747528 prot_G00967 [chloroplast] + 0.0170967 prot_G01575 [chloroplast] + 0.0033811 prot_G01624 [chloroplast] + 0.0118793 prot_G01639 [chloroplast] + 0.0254697 prot_G01688 [chloroplast] + 0.0144323 prot_P56761 [chloroplast] + 0.00342562 prot_P56779 [chloroplast] + 0.00150243 prot_P56781 [chloroplast] + 0.0025454 prot_P56782 [chloroplast] + 0.00239724 prot_P56790 [chloroplast] + 0.00163125 prot_P60129 [chloroplast] + 0.00139477 prot_P61839 [chloroplast] + 0.00161446 prot_P62095 [chloroplast] + 0.00152104 prot_P62100 [chloroplast] + 0.00138054 prot_P62109 [chloroplast] + 0.00172321 prot_P62113 [chloroplast] -> O2, oxygen [chloroplast] + 4 H+, proton [thylakoidLumen] + 2 Plastoquinol-9 [chloroplast]
   Genes: ATZin9_CG10200 and ATZin9_CG10540 and ATZin9_CG10800 and ATZin9_CG11200 and AtCg00070 and AtCg00080 and AtCg00220 and AtCg00270 and AtCg00300 and AtCg00550 and AtCg00560 and AtCg00570 and AtCg00580 and AtCg00690 and AtCg00700 and ATZin9_1G15510 and ATZin9_1G42340 and ATZin9_1G59980 and ATZin9_1G70640 and ATZin9_2G15290 and ATZin9_2G30920 and ATZin9_3G30300 and ATZin9_3G46220 and ATZin9_4G14790

682. photosystem II (PSII_h_EXP_668), EC 1.10.3.9
   2 H2O, water [chloroplast] + 4 H+, proton [chloroplast] + 4 Photon [chloroplast] + 2 Plastoquinone-9 [chloroplast] + 0.00585607 prot_G00178 [chloroplast] + 0.00847227 prot_G00239 [chloroplast] + 0.0043989 prot_G00309 [chloroplast] + 0.00851752 prot_G00338 [chloroplast] + 0.00354605 prot_G00453 [chloroplast] + 0.00411388 prot_G00557 [chloroplast] + 0.0105954 prot_G00719 [chloroplast] + 0.00334461 prot_G00950 [chloroplast] + 0.00747528 prot_G00967 [chloroplast] + 0.0170967 prot_G01575 [chloroplast] + 0.0230915 prot_G01582 [chloroplast] + 0.0118793 prot_G01639 [chloroplast] + 0.0033811 prot_G01680 [chloroplast] + 0.0144323 prot_P56761 [chloroplast] + 0.00342562 prot_P56779 [chloroplast] + 0.00150243 prot_P56781 [chloroplast] + 0.0025454 prot_P56782 [chloroplast] + 0.00239724 prot_P56790 [chloroplast] + 0.00163125 prot_P60129 [chloroplast] + 0.00139477 prot_P61839 [chloroplast] + 0.00161446 prot_P62095 [chloroplast] + 0.00152104 prot_P62100 [chloroplast] + 0.00138054 prot_P62109 [chloroplast] + 0.00172321 prot_P62113 [chloroplast] -> O2, oxygen [chloroplast] + 4 H+, proton [thylakoidLumen] + 2 Plastoquinol-9 [chloroplast]
   Genes: ATZin9_CG10440 and ATZin9_CG10540 and ATZin9_CG10550 and ATZin9_CG11200 and AtCg00070 and AtCg00080 and AtCg00220 and AtCg00270 and AtCg00300 and AtCg00550 and AtCg00560 and AtCg00570 and AtCg00580 and AtCg00690 and AtCg00700 and ATZin9_1G15510 and ATZin9_1G42340 and ATZin9_1G59980 and ATZin9_1G70640 and ATZin9_2G15290 and ATZin9_2G30920 and ATZin9_3G30300 and ATZin9_3G46220 and ATZin9_4G14790

683. photosystem II (PSII_h_EXP_669), EC 1.10.3.9
   2 H2O, water [chloroplast] + 4 H+, proton [chloroplast] + 4 Photon [chloroplast] + 2 Plastoquinone-9 [chloroplast] + 0.00585607 prot_G00178 [chloroplast] + 0.00847227 prot_G00239 [chloroplast] + 0.0043989 prot_G00309 [chloroplast] + 0.00851752 prot_G00338 [chloroplast] + 0.00354605 prot_G00453 [chloroplast] + 0.00411388 prot_G00557 [chloroplast] + 0.0105954 prot_G00719 [chloroplast] + 0.00334461 prot_G00950 [chloroplast] + 0.00747528 prot_G00967 [chloroplast] + 0.0230915 prot_G01582 [chloroplast] + 0.0118793 prot_G01629 [chloroplast] + 0.0033811 prot_G01668 [chloroplast] + 0.0170967 prot_G01684 [chloroplast] + 0.0144323 prot_P56761 [chloroplast] + 0.00342562 prot_P56779 [chloroplast] + 0.00150243 prot_P56781 [chloroplast] + 0.0025454 prot_P56782 [chloroplast] + 0.00239724 prot_P56790 [chloroplast] + 0.00163125 prot_P60129 [chloroplast] + 0.00139477 prot_P61839 [chloroplast] + 0.00161446 prot_P62095 [chloroplast] + 0.00152104 prot_P62100 [chloroplast] + 0.00138054 prot_P62109 [chloroplast] + 0.00172321 prot_P62113 [chloroplast] -> O2, oxygen [chloroplast] + 4 H+, proton [thylakoidLumen] + 2 Plastoquinol-9 [chloroplast]
   Genes: ATZin9_CG10330 and ATZin9_CG10440 and ATZin9_CG10790 and ATZin9_CG11140 and AtCg00070 and AtCg00080 and AtCg00220 and AtCg00270 and AtCg00300 and AtCg00550 and AtCg00560 and AtCg00570 and AtCg00580 and AtCg00690 and AtCg00700 and ATZin9_1G15510 and ATZin9_1G42340 and ATZin9_1G59980 and ATZin9_1G70640 and ATZin9_2G15290 and ATZin9_2G30920 and ATZin9_3G30300 and ATZin9_3G46220 and ATZin9_4G14790

684. photosystem II (PSII_h_EXP_67), EC 1.10.3.9
   2 H2O, water [chloroplast] + 4 H+, proton [chloroplast] + 4 Photon [chloroplast] + 2 Plastoquinone-9 [chloroplast] + 0.00585607 prot_G00178 [chloroplast] + 0.00847227 prot_G00239 [chloroplast] + 0.0043989 prot_G00309 [chloroplast] + 0.00851752 prot_G00338 [chloroplast] + 0.00354605 prot_G00453 [chloroplast] + 0.00411388 prot_G00557 [chloroplast] + 0.00334461 prot_G00950 [chloroplast] + 0.00721216 prot_G01160 [chloroplast] + 0.0106338 prot_G01351 [chloroplast] + 0.0170967 prot_G01575 [chloroplast] + 0.0033811 prot_G01624 [chloroplast] + 0.0118793 prot_G01639 [chloroplast] + 0.0254697 prot_G01688 [chloroplast] + 0.0144323 prot_P56761 [chloroplast] + 0.00342562 prot_P56779 [chloroplast] + 0.00150243 prot_P56781 [chloroplast] + 0.0025454 prot_P56782 [chloroplast] + 0.00239724 prot_P56790 [chloroplast] + 0.00163125 prot_P60129 [chloroplast] + 0.00139477 prot_P61839 [chloroplast] + 0.00161446 prot_P62095 [chloroplast] + 0.00152104 prot_P62100 [chloroplast] + 0.00138054 prot_P62109 [chloroplast] + 0.00172321 prot_P62113 [chloroplast] -> O2, oxygen [chloroplast] + 4 H+, proton [thylakoidLumen] + 2 Plastoquinol-9 [chloroplast]
   Genes: ATZin9_CG10200 and ATZin9_CG10540 and ATZin9_CG10800 and ATZin9_CG11200 and AtCg00070 and AtCg00080 and AtCg00220 and AtCg00270 and AtCg00300 and AtCg00550 and AtCg00560 and AtCg00570 and AtCg00580 and AtCg00690 and AtCg00700 and ATZin9_1G15510 and ATZin9_1G42340 and ATZin9_1G59980 and ATZin9_1G70640 and ATZin9_2G15290 and ATZin9_2G30920 and ATZin9_3G30300 and ATZin9_4G28790 and ATZin9_5G64690

685. photosystem II (PSII_h_EXP_670), EC 1.10.3.9
   2 H2O, water [chloroplast] + 4 H+, proton [chloroplast] + 4 Photon [chloroplast] + 2 Plastoquinone-9 [chloroplast] + 0.00585607 prot_G00178 [chloroplast] + 0.00847227 prot_G00239 [chloroplast] + 0.0043989 prot_G00309 [chloroplast] + 0.00851752 prot_G00338 [chloroplast] + 0.00354605 prot_G00453 [chloroplast] + 0.00411388 prot_G00557 [chloroplast] + 0.0105954 prot_G00719 [chloroplast] + 0.00334461 prot_G00950 [chloroplast] + 0.00747528 prot_G00967 [chloroplast] + 0.0230915 prot_G01582 [chloroplast] + 0.0033811 prot_G01624 [chloroplast] + 0.0118793 prot_G01629 [chloroplast] + 0.0170967 prot_G01689 [chloroplast] + 0.0144323 prot_P56761 [chloroplast] + 0.00342562 prot_P56779 [chloroplast] + 0.00150243 prot_P56781 [chloroplast] + 0.0025454 prot_P56782 [chloroplast] + 0.00239724 prot_P56790 [chloroplast] + 0.00163125 prot_P60129 [chloroplast] + 0.00139477 prot_P61839 [chloroplast] + 0.00161446 prot_P62095 [chloroplast] + 0.00152104 prot_P62100 [chloroplast] + 0.00138054 prot_P62109 [chloroplast] + 0.00172321 prot_P62113 [chloroplast] -> O2, oxygen [chloroplast] + 4 H+, proton [thylakoidLumen] + 2 Plastoquinol-9 [chloroplast]
   Genes: ATZin9_CG10320 and ATZin9_CG10440 and ATZin9_CG10800 and ATZin9_CG11140 and AtCg00070 and AtCg00080 and AtCg00220 and AtCg00270 and AtCg00300 and AtCg00550 and AtCg00560 and AtCg00570 and AtCg00580 and AtCg00690 and AtCg00700 and ATZin9_1G15510 and ATZin9_1G42340 and ATZin9_1G59980 and ATZin9_1G70640 and ATZin9_2G15290 and ATZin9_2G30920 and ATZin9_3G30300 and ATZin9_3G46220 and ATZin9_4G14790

686. photosystem II (PSII_h_EXP_671), EC 1.10.3.9
   2 H2O, water [chloroplast] + 4 H+, proton [chloroplast] + 4 Photon [chloroplast] + 2 Plastoquinone-9 [chloroplast] + 0.00585607 prot_G00178 [chloroplast] + 0.00847227 prot_G00239 [chloroplast] + 0.0043989 prot_G00309 [chloroplast] + 0.00851752 prot_G00338 [chloroplast] + 0.00354605 prot_G00453 [chloroplast] + 0.00411388 prot_G00557 [chloroplast] + 0.0105954 prot_G00719 [chloroplast] + 0.00334461 prot_G00950 [chloroplast] + 0.00747528 prot_G00967 [chloroplast] + 0.0118793 prot_G01629 [chloroplast] + 0.0033811 prot_G01680 [chloroplast] + 0.0170967 prot_G01684 [chloroplast] + 0.0254697 prot_G01688 [chloroplast] + 0.0144323 prot_P56761 [chloroplast] + 0.00342562 prot_P56779 [chloroplast] + 0.00150243 prot_P56781 [chloroplast] + 0.0025454 prot_P56782 [chloroplast] + 0.00239724 prot_P56790 [chloroplast] + 0.00163125 prot_P60129 [chloroplast] + 0.00139477 prot_P61839 [chloroplast] + 0.00161446 prot_P62095 [chloroplast] + 0.00152104 prot_P62100 [chloroplast] + 0.00138054 prot_P62109 [chloroplast] + 0.00172321 prot_P62113 [chloroplast] -> O2, oxygen [chloroplast] + 4 H+, proton [thylakoidLumen] + 2 Plastoquinol-9 [chloroplast]
   Genes: ATZin9_CG10200 and ATZin9_CG10550 and ATZin9_CG10790 and ATZin9_CG11140 and AtCg00070 and AtCg00080 and AtCg00220 and AtCg00270 and AtCg00300 and AtCg00550 and AtCg00560 and AtCg00570 and AtCg00580 and AtCg00690 and AtCg00700 and ATZin9_1G15510 and ATZin9_1G42340 and ATZin9_1G59980 and ATZin9_1G70640 and ATZin9_2G15290 and ATZin9_2G30920 and ATZin9_3G30300 and ATZin9_3G46220 and ATZin9_4G14790

687. photosystem II (PSII_h_EXP_672), EC 1.10.3.9
   2 H2O, water [chloroplast] + 4 H+, proton [chloroplast] + 4 Photon [chloroplast] + 2 Plastoquinone-9 [chloroplast] + 0.00585607 prot_G00178 [chloroplast] + 0.00847227 prot_G00239 [chloroplast] + 0.0043989 prot_G00309 [chloroplast] + 0.00851752 prot_G00338 [chloroplast] + 0.00354605 prot_G00453 [chloroplast] + 0.00411388 prot_G00557 [chloroplast] + 0.0105954 prot_G00719 [chloroplast] + 0.00334461 prot_G00950 [chloroplast] + 0.00747528 prot_G00967 [chloroplast] + 0.0170967 prot_G01575 [chloroplast] + 0.0033811 prot_G01624 [chloroplast] + 0.0118793 prot_G01629 [chloroplast] + 0.0254697 prot_G01688 [chloroplast] + 0.0144323 prot_P56761 [chloroplast] + 0.00342562 prot_P56779 [chloroplast] + 0.00150243 prot_P56781 [chloroplast] + 0.0025454 prot_P56782 [chloroplast] + 0.00239724 prot_P56790 [chloroplast] + 0.00163125 prot_P60129 [chloroplast] + 0.00139477 prot_P61839 [chloroplast] + 0.00161446 prot_P62095 [chloroplast] + 0.00152104 prot_P62100 [chloroplast] + 0.00138054 prot_P62109 [chloroplast] + 0.00172321 prot_P62113 [chloroplast] -> O2, oxygen [chloroplast] + 4 H+, proton [thylakoidLumen] + 2 Plastoquinol-9 [chloroplast]
   Genes: ATZin9_CG10200 and ATZin9_CG10540 and ATZin9_CG10800 and ATZin9_CG11140 and AtCg00070 and AtCg00080 and AtCg00220 and AtCg00270 and AtCg00300 and AtCg00550 and AtCg00560 and AtCg00570 and AtCg00580 and AtCg00690 and AtCg00700 and ATZin9_1G15510 and ATZin9_1G42340 and ATZin9_1G59980 and ATZin9_1G70640 and ATZin9_2G15290 and ATZin9_2G30920 and ATZin9_3G30300 and ATZin9_3G46220 and ATZin9_4G14790

688. photosystem II (PSII_h_EXP_673), EC 1.10.3.9
   2 H2O, water [chloroplast] + 4 H+, proton [chloroplast] + 4 Photon [chloroplast] + 2 Plastoquinone-9 [chloroplast] + 0.00585607 prot_G00178 [chloroplast] + 0.00847227 prot_G00239 [chloroplast] + 0.0043989 prot_G00309 [chloroplast] + 0.00851752 prot_G00338 [chloroplast] + 0.00354605 prot_G00453 [chloroplast] + 0.00411388 prot_G00557 [chloroplast] + 0.0105954 prot_G00719 [chloroplast] + 0.00334461 prot_G00950 [chloroplast] + 0.00747528 prot_G00967 [chloroplast] + 0.0170967 prot_G01575 [chloroplast] + 0.0230915 prot_G01582 [chloroplast] + 0.0118793 prot_G01629 [chloroplast] + 0.0033811 prot_G01680 [chloroplast] + 0.0144323 prot_P56761 [chloroplast] + 0.00342562 prot_P56779 [chloroplast] + 0.00150243 prot_P56781 [chloroplast] + 0.0025454 prot_P56782 [chloroplast] + 0.00239724 prot_P56790 [chloroplast] + 0.00163125 prot_P60129 [chloroplast] + 0.00139477 prot_P61839 [chloroplast] + 0.00161446 prot_P62095 [chloroplast] + 0.00152104 prot_P62100 [chloroplast] + 0.00138054 prot_P62109 [chloroplast] + 0.00172321 prot_P62113 [chloroplast] -> O2, oxygen [chloroplast] + 4 H+, proton [thylakoidLumen] + 2 Plastoquinol-9 [chloroplast]
   Genes: ATZin9_CG10440 and ATZin9_CG10540 and ATZin9_CG10550 and ATZin9_CG11140 and AtCg00070 and AtCg00080 and AtCg00220 and AtCg00270 and AtCg00300 and AtCg00550 and AtCg00560 and AtCg00570 and AtCg00580 and AtCg00690 and AtCg00700 and ATZin9_1G15510 and ATZin9_1G42340 and ATZin9_1G59980 and ATZin9_1G70640 and ATZin9_2G15290 and ATZin9_2G30920 and ATZin9_3G30300 and ATZin9_3G46220 and ATZin9_4G14790

689. photosystem II (PSII_h_EXP_674), EC 1.10.3.9
   2 H2O, water [chloroplast] + 4 H+, proton [chloroplast] + 4 Photon [chloroplast] + 2 Plastoquinone-9 [chloroplast] + 0.00585607 prot_G00178 [chloroplast] + 0.00847227 prot_G00239 [chloroplast] + 0.0043989 prot_G00309 [chloroplast] + 0.00851752 prot_G00338 [chloroplast] + 0.00354605 prot_G00453 [chloroplast] + 0.00411388 prot_G00557 [chloroplast] + 0.0105954 prot_G00719 [chloroplast] + 0.00334461 prot_G00950 [chloroplast] + 0.00747528 prot_G00967 [chloroplast] + 0.0118793 prot_G01639 [chloroplast] + 0.0170967 prot_G01652 [chloroplast] + 0.0033811 prot_G01668 [chloroplast] + 0.0254697 prot_G01688 [chloroplast] + 0.0144323 prot_P56761 [chloroplast] + 0.00342562 prot_P56779 [chloroplast] + 0.00150243 prot_P56781 [chloroplast] + 0.0025454 prot_P56782 [chloroplast] + 0.00239724 prot_P56790 [chloroplast] + 0.00163125 prot_P60129 [chloroplast] + 0.00139477 prot_P61839 [chloroplast] + 0.00161446 prot_P62095 [chloroplast] + 0.00152104 prot_P62100 [chloroplast] + 0.00138054 prot_P62109 [chloroplast] + 0.00172321 prot_P62113 [chloroplast] -> O2, oxygen [chloroplast] + 4 H+, proton [thylakoidLumen] + 2 Plastoquinol-9 [chloroplast]
   Genes: ATZin9_CG10200 and ATZin9_CG10330 and ATZin9_CG10930 and ATZin9_CG11200 and AtCg00070 and AtCg00080 and AtCg00220 and AtCg00270 and AtCg00300 and AtCg00550 and AtCg00560 and AtCg00570 and AtCg00580 and AtCg00690 and AtCg00700 and ATZin9_1G15510 and ATZin9_1G42340 and ATZin9_1G59980 and ATZin9_1G70640 and ATZin9_2G15290 and ATZin9_2G30920 and ATZin9_3G30300 and ATZin9_3G46220 and ATZin9_4G14790

690. photosystem II (PSII_h_EXP_675), EC 1.10.3.9
   2 H2O, water [chloroplast] + 4 H+, proton [chloroplast] + 4 Photon [chloroplast] + 2 Plastoquinone-9 [chloroplast] + 0.00585607 prot_G00178 [chloroplast] + 0.00847227 prot_G00239 [chloroplast] + 0.0043989 prot_G00309 [chloroplast] + 0.00851752 prot_G00338 [chloroplast] + 0.00354605 prot_G00453 [chloroplast] + 0.00411388 prot_G00557 [chloroplast] + 0.0105954 prot_G00719 [chloroplast] + 0.00334461 prot_G00950 [chloroplast] + 0.00747528 prot_G00967 [chloroplast] + 0.0118793 prot_G01639 [chloroplast] + 0.0033811 prot_G01681 [chloroplast] + 0.0254697 prot_G01688 [chloroplast] + 0.0170967 prot_G01689 [chloroplast] + 0.0144323 prot_P56761 [chloroplast] + 0.00342562 prot_P56779 [chloroplast] + 0.00150243 prot_P56781 [chloroplast] + 0.0025454 prot_P56782 [chloroplast] + 0.00239724 prot_P56790 [chloroplast] + 0.00163125 prot_P60129 [chloroplast] + 0.00139477 prot_P61839 [chloroplast] + 0.00161446 prot_P62095 [chloroplast] + 0.00152104 prot_P62100 [chloroplast] + 0.00138054 prot_P62109 [chloroplast] + 0.00172321 prot_P62113 [chloroplast] -> O2, oxygen [chloroplast] + 4 H+, proton [thylakoidLumen] + 2 Plastoquinol-9 [chloroplast]
   Genes: ATZin9_CG10200 and ATZin9_CG10320 and ATZin9_CG10940 and ATZin9_CG11200 and AtCg00070 and AtCg00080 and AtCg00220 and AtCg00270 and AtCg00300 and AtCg00550 and AtCg00560 and AtCg00570 and AtCg00580 and AtCg00690 and AtCg00700 and ATZin9_1G15510 and ATZin9_1G42340 and ATZin9_1G59980 and ATZin9_1G70640 and ATZin9_2G15290 and ATZin9_2G30920 and ATZin9_3G30300 and ATZin9_3G46220 and ATZin9_4G14790

691. photosystem II (PSII_h_EXP_676), EC 1.10.3.9
   2 H2O, water [chloroplast] + 4 H+, proton [chloroplast] + 4 Photon [chloroplast] + 2 Plastoquinone-9 [chloroplast] + 0.00585607 prot_G00178 [chloroplast] + 0.00847227 prot_G00239 [chloroplast] + 0.0043989 prot_G00309 [chloroplast] + 0.00851752 prot_G00338 [chloroplast] + 0.00354605 prot_G00453 [chloroplast] + 0.00411388 prot_G00557 [chloroplast] + 0.0105954 prot_G00719 [chloroplast] + 0.00334461 prot_G00950 [chloroplast] + 0.00747528 prot_G00967 [chloroplast] + 0.0118793 prot_G01629 [chloroplast] + 0.0170967 prot_G01652 [chloroplast] + 0.0033811 prot_G01668 [chloroplast] + 0.0254697 prot_G01688 [chloroplast] + 0.0144323 prot_P56761 [chloroplast] + 0.00342562 prot_P56779 [chloroplast] + 0.00150243 prot_P56781 [chloroplast] + 0.0025454 prot_P56782 [chloroplast] + 0.00239724 prot_P56790 [chloroplast] + 0.00163125 prot_P60129 [chloroplast] + 0.00139477 prot_P61839 [chloroplast] + 0.00161446 prot_P62095 [chloroplast] + 0.00152104 prot_P62100 [chloroplast] + 0.00138054 prot_P62109 [chloroplast] + 0.00172321 prot_P62113 [chloroplast] -> O2, oxygen [chloroplast] + 4 H+, proton [thylakoidLumen] + 2 Plastoquinol-9 [chloroplast]
   Genes: ATZin9_CG10200 and ATZin9_CG10330 and ATZin9_CG10930 and ATZin9_CG11140 and AtCg00070 and AtCg00080 and AtCg00220 and AtCg00270 and AtCg00300 and AtCg00550 and AtCg00560 and AtCg00570 and AtCg00580 and AtCg00690 and AtCg00700 and ATZin9_1G15510 and ATZin9_1G42340 and ATZin9_1G59980 and ATZin9_1G70640 and ATZin9_2G15290 and ATZin9_2G30920 and ATZin9_3G30300 and ATZin9_3G46220 and ATZin9_4G14790

692. photosystem II (PSII_h_EXP_677), EC 1.10.3.9
   2 H2O, water [chloroplast] + 4 H+, proton [chloroplast] + 4 Photon [chloroplast] + 2 Plastoquinone-9 [chloroplast] + 0.00585607 prot_G00178 [chloroplast] + 0.00847227 prot_G00239 [chloroplast] + 0.0043989 prot_G00309 [chloroplast] + 0.00851752 prot_G00338 [chloroplast] + 0.00354605 prot_G00453 [chloroplast] + 0.00411388 prot_G00557 [chloroplast] + 0.0105954 prot_G00719 [chloroplast] + 0.00334461 prot_G00950 [chloroplast] + 0.00747528 prot_G00967 [chloroplast] + 0.0118793 prot_G01629 [chloroplast] + 0.0033811 prot_G01681 [chloroplast] + 0.0254697 prot_G01688 [chloroplast] + 0.0170967 prot_G01689 [chloroplast] + 0.0144323 prot_P56761 [chloroplast] + 0.00342562 prot_P56779 [chloroplast] + 0.00150243 prot_P56781 [chloroplast] + 0.0025454 prot_P56782 [chloroplast] + 0.00239724 prot_P56790 [chloroplast] + 0.00163125 prot_P60129 [chloroplast] + 0.00139477 prot_P61839 [chloroplast] + 0.00161446 prot_P62095 [chloroplast] + 0.00152104 prot_P62100 [chloroplast] + 0.00138054 prot_P62109 [chloroplast] + 0.00172321 prot_P62113 [chloroplast] -> O2, oxygen [chloroplast] + 4 H+, proton [thylakoidLumen] + 2 Plastoquinol-9 [chloroplast]
   Genes: ATZin9_CG10200 and ATZin9_CG10320 and ATZin9_CG10940 and ATZin9_CG11140 and AtCg00070 and AtCg00080 and AtCg00220 and AtCg00270 and AtCg00300 and AtCg00550 and AtCg00560 and AtCg00570 and AtCg00580 and AtCg00690 and AtCg00700 and ATZin9_1G15510 and ATZin9_1G42340 and ATZin9_1G59980 and ATZin9_1G70640 and ATZin9_2G15290 and ATZin9_2G30920 and ATZin9_3G30300 and ATZin9_3G46220 and ATZin9_4G14790

693. photosystem II (PSII_h_EXP_678), EC 1.10.3.9
   2 H2O, water [chloroplast] + 4 H+, proton [chloroplast] + 4 Photon [chloroplast] + 2 Plastoquinone-9 [chloroplast] + 0.00585607 prot_G00178 [chloroplast] + 0.00847227 prot_G00239 [chloroplast] + 0.0043989 prot_G00309 [chloroplast] + 0.00851752 prot_G00338 [chloroplast] + 0.00354605 prot_G00453 [chloroplast] + 0.00411388 prot_G00557 [chloroplast] + 0.0105954 prot_G00719 [chloroplast] + 0.00334461 prot_G00950 [chloroplast] + 0.00747528 prot_G00967 [chloroplast] + 0.0118793 prot_G01639 [chloroplast] + 0.0170967 prot_G01663 [chloroplast] + 0.0033811 prot_G01668 [chloroplast] + 0.0254697 prot_G01688 [chloroplast] + 0.0144323 prot_P56761 [chloroplast] + 0.00342562 prot_P56779 [chloroplast] + 0.00150243 prot_P56781 [chloroplast] + 0.0025454 prot_P56782 [chloroplast] + 0.00239724 prot_P56790 [chloroplast] + 0.00163125 prot_P60129 [chloroplast] + 0.00139477 prot_P61839 [chloroplast] + 0.00161446 prot_P62095 [chloroplast] + 0.00152104 prot_P62100 [chloroplast] + 0.00138054 prot_P62109 [chloroplast] + 0.00172321 prot_P62113 [chloroplast] -> O2, oxygen [chloroplast] + 4 H+, proton [thylakoidLumen] + 2 Plastoquinol-9 [chloroplast]
   Genes: ATZin9_CG10200 and ATZin9_CG10330 and ATZin9_CG10860 and ATZin9_CG11200 and AtCg00070 and AtCg00080 and AtCg00220 and AtCg00270 and AtCg00300 and AtCg00550 and AtCg00560 and AtCg00570 and AtCg00580 and AtCg00690 and AtCg00700 and ATZin9_1G15510 and ATZin9_1G42340 and ATZin9_1G59980 and ATZin9_1G70640 and ATZin9_2G15290 and ATZin9_2G30920 and ATZin9_3G30300 and ATZin9_3G46220 and ATZin9_4G14790

694. photosystem II (PSII_h_EXP_679), EC 1.10.3.9
   2 H2O, water [chloroplast] + 4 H+, proton [chloroplast] + 4 Photon [chloroplast] + 2 Plastoquinone-9 [chloroplast] + 0.00585607 prot_G00178 [chloroplast] + 0.00847227 prot_G00239 [chloroplast] + 0.0043989 prot_G00309 [chloroplast] + 0.00851752 prot_G00338 [chloroplast] + 0.00354605 prot_G00453 [chloroplast] + 0.00411388 prot_G00557 [chloroplast] + 0.0105954 prot_G00719 [chloroplast] + 0.00334461 prot_G00950 [chloroplast] + 0.00747528 prot_G00967 [chloroplast] + 0.0033811 prot_G01628 [chloroplast] + 0.0118793 prot_G01639 [chloroplast] + 0.0254697 prot_G01688 [chloroplast] + 0.0170967 prot_G01689 [chloroplast] + 0.0144323 prot_P56761 [chloroplast] + 0.00342562 prot_P56779 [chloroplast] + 0.00150243 prot_P56781 [chloroplast] + 0.0025454 prot_P56782 [chloroplast] + 0.00239724 prot_P56790 [chloroplast] + 0.00163125 prot_P60129 [chloroplast] + 0.00139477 prot_P61839 [chloroplast] + 0.00161446 prot_P62095 [chloroplast] + 0.00152104 prot_P62100 [chloroplast] + 0.00138054 prot_P62109 [chloroplast] + 0.00172321 prot_P62113 [chloroplast] -> O2, oxygen [chloroplast] + 4 H+, proton [thylakoidLumen] + 2 Plastoquinol-9 [chloroplast]
   Genes: ATZin9_CG10200 and ATZin9_CG10320 and ATZin9_CG10870 and ATZin9_CG11200 and AtCg00070 and AtCg00080 and AtCg00220 and AtCg00270 and AtCg00300 and AtCg00550 and AtCg00560 and AtCg00570 and AtCg00580 and AtCg00690 and AtCg00700 and ATZin9_1G15510 and ATZin9_1G42340 and ATZin9_1G59980 and ATZin9_1G70640 and ATZin9_2G15290 and ATZin9_2G30920 and ATZin9_3G30300 and ATZin9_3G46220 and ATZin9_4G14790